AGORA2 Enterococcus faecium VRE 110, a genome-scale metabolic model of Enterococcus faecium VRE 110: subsystems with one or two reactions

- 2-Hydroxymuconate <-> 4-Oxalocrotonate in the cytosol. 4-oxalocrotonate tautomerase (EC 5.3.2.6), encoded by SM7_RS08270.
- 2-Carboxy-2,5-dihydro-5-oxofuran-2-acetate + H+ -> 5-Oxo-4,5-dihydrofuran-2-acetate + CO2 in the cytosol. 4-carboxymuconolactone decarboxylase (EC 4.1.1.44), encoded by SM7_RS14620.
Subsystem: Benzoate degradation

- D-arabino-6-Phospho-hex-3-ulose <-> D-Fructose 6-phosphate in the cytosol. 6-phospho-3-hexuloisomerase (EC 5.3.1.27), encoded by SM7_RS18540.
Subsystem: Methane metabolism

- (S)-2-Acetolactate + H+ -> (R)-Acetoin + CO2 in the cytosol. acetolactate decarboxylase (EC 4.1.1.5), encoded by SM7_RS14485.
- (R)-Acetoin + CoA + NAD+ <-> Acetaldehyde + Acetyl-CoA + H+ + NADH in the cytosol. acetoin dehydrogenase complex (EC 2.3.1.190), no gene assigned.
Subsystem: Butanoate metabolism

- acyl carrier protein + Acetyl-CoA <-> Acetyl-ACP + CoA in the cytosol. Acetyl Coenzyme A Acp Transacylase (EC 2.3.1.38), encoded by SM7_RS08180 and SM7_RS08160.
- acyl carrier protein + Malonyl-CoA <-> CoA + Malonyl-[acyl-carrier protein] in the cytosol. Malonyl Coenzyme A-Acp Transacylase (EC 2.3.1.85), encoded by SM7_RS08170 or SM7_RS09275.
Subsystem: Fatty acid oxidation

- (2-Aminoethyl)phosphonate + Pyruvate -> L-alanine + Phosphonoacetaldehyde in the cytosol. 2 aminoethylphosphonate pyruvate transaminase (EC 2.6.1.37), encoded by SM7_RS14805.
Subsystem: Phosphonate and phosphinate metabolism

- L-ascorbate-6-phosphate + H2O -> 3-keto-L-gulonate-6-phosphate + H+ in the cytosol. L-ascorbate 6-phosphate lactonase (EC 3.1.1.-), encoded by SM7_RS17960.
Subsystem: Ascorbate and aldarate metabolism

- L-aspartate + H+ -> beta-alanine + CO2 in the cytosol. Aspartate 1-Decarboxylase (EC 4.1.1.11, 4.1.1.15), encoded by 1157473.3.2330.peg.
Subsystem: Beta-alanine metabolism

- Holocarboxylase (biotin covalent bound to Lys residue of apoC) + ATP + Bicarbonate -> ADP + Carboxybiotin-carboxyl-carrier protein + H+ + phosphate in the cytosol. biotin-carboxyl-carrier-protein:carbon-dioxide ligase (ADP-forming), encoded by SM7_RS11065 and unknown gene and SM7_RS08195 and SM7_RS08185.
Subsystem: Biotin metabolism

- Coproporphyrinogen III + 2 H+ + O2 -> 2 CO2 + 2 H2O + Protoporphyrinogen IX in the cytosol. Coproporphyrinogen Oxidase (O2 Required) (EC 1.3.3.3), encoded by SM7_RS14990.
Subsystem: Heme synthesis

- dTTP + D-Glucose 1-phosphate + H+ -> dTDP-glucose(2-) + Diphosphate in the cytosol. Glucose-1-Phosphate Thymidylyltransferase (EC 2.7.7.24), encoded by SM7_RS04770.
- dTDP-glucose(2-) -> dTDP-4-dehydro-6-deoxy-alpha-D-glucose(2-) + H2O in the cytosol. DTDPglucose 4, 6-Dehydratase (EC 4.2.1.46), encoded by SM7_RS04760.
Subsystem: Nucleotide sugar metabolism

- L-Glutamate 5-semialdehyde -> 1-Pyrroline-5-carboxylate + H2O + H+ in the cytosol. L-Glutamate 5-Semialdehyde Dehydratase (Spontaneous), no gene assigned.
- Carbamoyl phosphate + Ornithine <-> L-citrulline + H+ + phosphate in the cytosol. ornithine carbamoyltransferase (EC 2.1.3.3), encoded by 1157473.3.1517_21.peg.
Subsystem: Urea cycle

- H2O + Lactulose -> D-Fructose + D-Galactose in the cytosol. B-galactosidase (Lactulose), encoded by 1157473.3.1622_13.peg or 1157473.3.1623_14.peg.
Subsystem: Heparan sulfate degradation

- ATP + L-glutamate + tRNA (Glu) -> AMP + L-Glutamyl-tRNA(Glu) + Diphosphate in the cytosol. Glutamyl-tRNA synthetase (EC 6.1.1.17), encoded by SM7_RS11740.
Subsystem: tRNA Charging

- D-Glycero-D-manno-heptose 1,7-bisphosphate + H2O -> D-Glycero-D-manno-heptose 1-phosphate + phosphate in the cytosol. D-glycero-D-manno-heptose 1,7-bisphosphate phosphatase (EC 3.1.3.82, 3.1.3.83), encoded by SM7_RS13975.
- dTDP-4-dehydro-6-deoxy-L-mannose(2-) + H+ + NADPH <-> dTDP-L-rhamnose + NADP+ in the cytosol. dTDP-4-dehydrorhamnose reductase, reversible (EC 1.1.1.133), encoded by SM7_RS04755.
Subsystem: Lipopolysaccharide biosynthesis

- CO2 + H2O <-> H+ + Bicarbonate in the cytosol. Carboxylic Acid Dissociation (EC 4.2.1.1), no gene assigned.
Subsystem: Miscellaneous

- H2O + L-Histidinol phosphate -> L-Histidinol + phosphate in the cytosol. histidinol-phosphatase (EC 3.1.3.15), encoded by 1157473.3.2366_11.peg or 1157473.3.429_11.peg.
Subsystem: Histidine metabolism

- H2O + selenomethionine <-> 2-Oxobutanoate + Methaneselenol + Ammonium in the cytosol. Cystathionine Gamma-Lyase (EC 4.4.1.1), encoded by 1157473.3.2996.peg.
Subsystem: Selenoamino acid metabolism

- H2O + Isochorismate -> 2,3-Dihydro-2,3-dihydroxybenzoate + Pyruvate in the cytosol. isochorismatase (EC 3.3.2.1), encoded by SM7_RS06755 or SM7_RS15620.
Subsystem: Biosynthesis of siderophore group nonribosomal peptides

- Malonate + H+ -> Acetate + CO2 in the cytosol. Malonate decarboxylase (EC 4.1.1.89), encoded by unknown genes and SM7_RS09270 and SM7_RS09260 and SM7_RS09265 and SM7_RS09255 and unknown gene.
- H2O + Peptide-L-methionine + Oxidized thioredoxin <-> Peptide-L-methionine (R)-S-oxide + Reduced thioredoxin in the cytosol. Peptide-methionine thioredoxin-disulfide S-oxidoreductase, encoded by SM7_RS10035.
Subsystem: Others

- H2O + Phosphonoacetaldehyde -> Acetaldehyde + phosphate in the cytosol. phosphonoacetaldehyde hydrolase (EC 3.11.1.1), encoded by SM7_RS14800 or SM7_RS14795.
Subsystem: Aminophosphonate metabolism

- H2O + Diphosphate -> H+ + 2 phosphate in the cytosol. Inorganic Diphosphatase (EC 3.6.1.1), encoded by SM7_RS17430.
Subsystem: Oxidative phosphorylation

- ATP + Lipoate <-> lipoyl-AMP(1-) + Diphosphate in the cytosol. RE1944 (EC 2.3.1.65), encoded by SM7_RS05665.
Subsystem: Lipoate metabolism

- H+ + NADPH + Oxidized thioredoxin <-> NADP+ + Reduced thioredoxin in the cytosol. Thioredoxin reductase (EC 1.8.1.9), encoded by SM7_RS13810 or SM7_RS07735.
Subsystem: Sulfur metabolism

- ATP + D-glycerate -> 3-Phospho-D-glycerate + ADP + H+ in the cytosol. ATP:(R)-Glycerate 3-Phosphotransferase Ec:2.7.1.31, encoded by SM7_RS11140 or SM7_RS06170 or SM7_RS15355.
Subsystem: Unassigned